One subsystem of BC (cumbof/muODE), a genome-scale metabolic model of an organism or community that the file does not name: 7 reactions and 4 genes.

reaction | equation | compartment | EC | gene rule | PMID
ATP:N-acetyl-D-glucosamine 6-phosphotransferase | N-Acetyl-D-glucosamine + ATP => H+ + ADP + N-Acetyl-D-glucosamine 6-phosphate | cytosol | 2.7.1.59 | CP022412_2_220 | -
N-Acetyl-D-glucosamine-6-phosphate amidohydrolase | H2O + N-Acetyl-D-glucosamine 6-phosphate => Acetate + D-Glucosamine phosphate | cytosol | 3.5.1.25 | CP022412_2_2455 or CP022412_2_2456 | -
N-Acetyl-D-galactosamine 6-phosphate amidohydrolase | H2O + N-Acetyl-D-galactosamine 6-phosphate <=> Acetate + D-Galactosamine 6-phosphate | cytosol | 3.5.1.25 | CP022412_2_2455 or CP022412_2_2456 | -
D-glucosamine-6-phosphate aminohydrolase (ketol isomerizing) | H2O + D-Glucosamine phosphate => NH3 + D-fructose-6-phosphate | cytosol | 3.5.99.6 | CP022412_2_1394 | -
D-glucosamine-6-phosphate aminohydrolase (ketol isomerizing) | H2O + D-Glucosamine phosphate => NH3 + 6-O-phosphonato-beta-D-fructofuranose | cytosol | 3.5.99.6 | CP022412_2_1394 | -
ATP:D-glucosamine 6-phosphotransferase | ATP + GLUM => H+ + ADP + D-Glucosamine phosphate | cytosol | 2.7.1.1, 2.7.1.2 | CP022412_2_220 | -
ATP:N-acetyl-D-glucosamine 6-phosphotransferase | ATP + N-Acetyl-beta-D-glucosamine => H+ + ADP + N-Acetyl-D-glucosamine 6-phosphate | cytosol | 2.7.1.59 | CP022412_2_220 | -

Subsystem: chitin derivatives degradation